One subsystem of SRR9220488.asm1 (Gibbons-Lab/2021_microbiome_course_data), a genome-scale metabolic model of an organism or community that the file does not name: 7 reactions and 16 genes.
The model file names no subsystems; reactions are grouped by the subsystem or pathway that their identifiers have in BiGG, VMH, KEGG or MetaCyc, so a group may be only a fragment of its pathway.

- 2 Ferrocytochrome C [cytosol] + 4 H+ [cytosol] + 0.5 O2 [cytosol] => 2 Ferricytochrome c [cytosol] + H2O [cytosol] + 2 H+ [periplasm]. Cytochrome-c oxidase (2 protons translocated) periplasm (EC 1.9.3.1), encoded by k141_573_43 and k141_573_44.
- Ferricytochrome c + Ferrocytochrome c C42H53FeN8O6S2 <=> Ferricytochrome b + Ferrocytochrome C in the cytosol. Cytochrome b Cytochrome c electron transfer, encoded by k141_680_2.
- 2 Ferricytochrome b [cytosol] + Menaquinol 8 [cytosol] => 2 Ferrocytochrome c C42H53FeN8O6S2 [cytosol] + 2 H+ [periplasm] + Menaquinone 8 [cytosol]. Cytochrome b Menaquinone oxidoreductase, encoded by k141_381_45.
- FADH2 + Menaquinone 8 => FAD + Menaquinol 8 in the cytosol. Menaquinone:FAD oxidoreductase, encoded by k141_120_94 or k141_324_3 or k141_381_18 or (k141_324_3 and k141_324_4).
- 2 Ferricytochrome c [cytosol] + H+ [cytosol] + Menaquinol 8 [cytosol] => 2 Ferrocytochrome C [cytosol] + 3 H+ [periplasm] + Menaquinone 8 [cytosol]. Menaquinone cytochrome oxidoreductase (periplasmic) 3 proton translocated / 2e-, encoded by k141_231_48.
- Formate [periplasm] + 3 H+ [cytosol] + Menaquinone 8 [cytosol] => CO2 [periplasm] + 2 H+ [periplasm] + Menaquinol 8 [cytosol]. Formate Dehydrogenase (menaquinone-8) (periplasm) 2 protons (EC 1.2.2.1), encoded by k141_64_20 and k141_64_21.
- Hydrogen [cytosol] + 2 H+ [cytosol] + Menaquinone 8 [cytosol] => 2 H+ [extracellular space] + Menaquinol 8 [cytosol]. Hydrogenase (menaquinone8: 2 protons), encoded by k141_378_263 and k141_78_63 and k141_86_53 and k141_86_72 and k141_86_73.

Genes: k141_573_43, k141_573_44, k141_680_2, k141_381_45, k141_231_48, k141_120_94, k141_324_3, k141_381_18, k141_324_4, k141_64_20, k141_64_21, k141_378_263, k141_78_63, k141_86_53, k141_86_72, k141_86_73

Subsystem: Energy Metabolism